One subsystem of 4_gapfilling_aucome (AuReMe/MeneVal), a genome-scale metabolic model of an organism or community that the file does not name: 8 reactions and 32 genes.

1. 2-oxoglutarate dehydrogenase complex
   2-oxoglutarate + coenzyme A + NAD+ => succinyl-CoA + CO2 + NADH  (cytosol)
   Genes: (c0803) or (c0804) or (c0145) or (c5032) or (c5035)

2. Succinyl-CoA synthetase
   succinate + coenzyme A + ATP <=> succinyl-CoA + ADP + phosphate  (cytosol)
   Genes: (c0806) or (c0805) or (c5036) or (c5037) or (c5037 and c0806)

3. Fumarate hydratase class II
   (S)-malate <=> H2O + fumarate  (cytosol)
   Genes: (c2003) or (c2004) or (c5127)

4. Succinate dehydrogenase flavoprotein subunit
   an electron-transfer quinone + succinate <=> an electron-transfer quinol + fumarate  (cytosol)
   Genes: (c5241) or (c5242) or (c0802) or (c0801) or (c0131) or (c0798) or (c5239) or (c0800) or (c5240)

5. NAD-dependent malic enzyme
   (S)-malate + NAD+ <=> oxaloacetate + NADH + H+  (cytosol)
   Genes: (c2751) or (c0885) or (c4396) or (c1912) or (c3991)

6. Citrate synthase
   acetyl-CoA + H2O + oxaloacetate => citrate + coenzyme A + H+  (cytosol)
   Genes: (c0452) or (c0796) or (c0797)

7. Aconitate hydratase 2
   citrate <=> cis-aconitate + H2O  (cytosol)
   Genes: (c0848) or (c1745) or (c0147)

8. cis-aconitate hydratase
   cis-aconitate + H2O <=> D-threo-isocitrate  (cytosol)
   Genes: (c0848) or (c1745) or (c0147)

Subsystem: TCA cycle II (plants and fungi)